A KEGG organism pathway
Organism: Microbulbifer sp. SH-1 (Prokaryotes > Bacteria > other Gammaproteobacteria > Microbulbifer)
Projected from a reference pathway through KEGG orthologs, so not all of it need apply to this organism.
Only part of this genome's gene assignments is listed here.

[Genes]
- rpoA (GNX18_18110): DNA-directed RNA polymerase subunit alpha [K03040; EC 2.7.7.6]
- rpoB (GNX18_17945): DNA-directed RNA polymerase subunit beta [K03043; EC 2.7.7.6]
- rpoC (GNX18_17950): DNA-directed RNA polymerase subunit beta' [K03046; EC 2.7.7.6]
- rpoZ (GNX18_14275): DNA-directed RNA polymerase subunit omega [K03060; EC 2.7.7.6]

Name of this pathway: RNA polymerase - Microbulbifer sp. SH-1
KEGG pathway micl03020
Class: Genetic Information Processing > Transcription
